One subsystem of C_beijerinckii_791 (DriesClose/Validation-PaRMMoSaHN), a genome-scale metabolic model of an organism or community that the file does not name: 16 reactions and 12 genes.

- 2-Oxoglutarate + L-Leucine ⇌ L-Glutamate + 4MOP in the cytosol. L-Leucine:2-oxoglutarate aminotransferase (EC 2.6.1.42), encoded by HFBJIN_05660.
- 2-Oxoglutarate + L-Valine ⇌ L-Glutamate + 3-Methyl-2-oxobutanoate in the cytosol. L-Valine:2-oxoglutarate aminotransferase (EC 2.6.1.42), encoded by HFBJIN_05660.
- 2-Oxoglutarate + L-Isoleucine ⇌ L-Glutamate + 3MOP in the cytosol. L-Isoleucine:2-oxoglutarate aminotransferase (EC 2.6.1.42), encoded by HFBJIN_05660.
- 2,3-Dihydroxy-isovalerate → H2O + 3-Methyl-2-oxobutanoate in the cytosol. 2,3-Dihydroxy-3-methylbutanoate hydro-lyase (EC 4.2.1.9), encoded by HFBJIN_08160 or HFBJIN_20810.
- D-Citramalate ⇌ H2O + Citraconate in the cytosol. (R)-2-Methylmalate hydro-lyase (EC 4.2.1.35), encoded by (HFBJIN_00395 or HFBJIN_01265) and HFBJIN_01270.
- (2R)-2,3-dihydroxy-3-methylbutanoate → H2O + 3-Methyl-2-oxobutanoate in the cytosol. (R)-2,3-Dihydroxy-3-methylbutanoate hydro-lyase (EC 4.2.1.9), encoded by HFBJIN_08160 or HFBJIN_20810.
- H+ + 2 Pyruvate → CO2 + ALCTT in the cytosol. pyruvate:pyruvate acetaldehydetransferase (decarboxylating) (EC 2.2.1.6, 4.1.3.18), encoded by HFBJIN_01255 and (HFBJIN_01280 or HFBJIN_13655 or HFBJIN_14085 or HFBJIN_14845).
- ALCTT + TPP ⇌ Pyruvate + 2-Hydroxyethyl-ThPP in the cytosol. 2-Acetolactate pyruvate-lyase (carboxylating) (EC 2.2.1.6, 4.1.3.18), encoded by HFBJIN_01255 and (HFBJIN_01280 or HFBJIN_13655 or HFBJIN_14085 or HFBJIN_14845).
- H+ + Pyruvate + TPP → CO2 + 2-Hydroxyethyl-ThPP in the cytosol. pyruvate:thiamin diphosphate acetaldehydetransferase (decarboxylating) (EC 2.2.1.6, 4.1.3.18), encoded by HFBJIN_01255 and (HFBJIN_01280 or HFBJIN_13655 or HFBJIN_14085 or HFBJIN_14845).
- 2-Hydroxyethyl-ThPP + 2-Oxobutyrate ⇌ TPP + 2-Aceto-2-hydroxybutanoate in the cytosol. (S)-2-Aceto-2-hydroxybutanoate pyruvate-lyase (carboxylating) (EC 2.2.1.6, 4.1.3.18), encoded by HFBJIN_01255 and (HFBJIN_01280 or HFBJIN_13655 or HFBJIN_14085 or HFBJIN_14845).
- TPP + (2S)-2-hydroxy-2-methyl-3-oxobutanoate ⇌ Pyruvate + 2-Hydroxyethyl-ThPP in the cytosol. (S)-2-Acetolactate pyruvate-lyase (carboxylating) (EC 2.2.1.6, 4.1.3.18), encoded by HFBJIN_01255 and (HFBJIN_01280 or HFBJIN_13655 or HFBJIN_14085 or HFBJIN_14845).
- H+ + Pyruvate + 2-Oxobutyrate → CO2 + 2-Aceto-2-hydroxybutanoate in the cytosol. pyruvate:2-oxobutanoate acetaldehydetransferase (decarboxylating) (EC 2.2.1.6, 4.1.3.18), encoded by HFBJIN_01255 and (HFBJIN_01280 or HFBJIN_13655 or HFBJIN_14085 or HFBJIN_14845).
- H+ + NADPH + 2-Aceto-2-hydroxybutanoate ⇌ NADP + 2,3-Dihydroxy-3-methylvalerate in the cytosol. ketol-acid reductoisomerase (2-Acetolactate) (EC 1.1.1.86, 1.1.1.89), encoded by HFBJIN_01285.
- 2,3-Dihydroxy-3-methylvalerate → H2O + 3MOP in the cytosol. (R)-2,3-Dihydroxy-3-methylpentanoate hydro-lyase (EC 4.2.1.9), encoded by HFBJIN_08160 or HFBJIN_20810.
- 2,3-Dihydroxy-3-methylvalerate → H2O + (R)-2-Oxo-3-methylpentanoate in the cytosol. dihydroxy-acid dehydratase (2,3-dihydroxy-3-methylpentanoate) (EC 4.2.1.9), encoded by HFBJIN_08160 or HFBJIN_20810.
- H+ + 2 Pyruvate → CO2 + (2S)-2-hydroxy-2-methyl-3-oxobutanoate in the cytosol. pyruvate:pyruvate acetaldehydetransferase (decarboxylating) (EC 2.2.1.6, 4.1.3.18), encoded by HFBJIN_01255 and (HFBJIN_01280 or HFBJIN_13655 or HFBJIN_14085 or HFBJIN_14845).

Genes: HFBJIN_01255, HFBJIN_01280, HFBJIN_13655, HFBJIN_14085, HFBJIN_14845, HFBJIN_05660, HFBJIN_08160, HFBJIN_20810, HFBJIN_00395, HFBJIN_01265, HFBJIN_01270, HFBJIN_01285

Subsystem: L-isoleucine biosynthesis II